Pathway: Nucleotide metabolism - Pseudarthrobacter defluvii
KEGG pathway pdel01232
Organism: Pseudarthrobacter defluvii (Prokaryotes > Bacteria > Actinomycetota > Pseudarthrobacter)
Genes are placed on KEGG's reference pathway by orthology. The organism may not use every step.
Only part of this genome's gene assignments is listed here.
Class: Pathway map

[Deoxyribonucleotide biosynthesis, ADP/GDP/CDP/UDP => dATP/dGTP/dCTP/dUTP (module M00053, complete in this genome)]
Step 1: ADP => dADP. dADP + Thioredoxin disulfide + H2O <=> Thioredoxin + ADP (R02017, EC 1.17.4.1). Catalysed by ribonucleoside-diphosphate reductase alpha chain: nrdE (JCQ34_10575); ribonucleoside-diphosphate reductase beta chain: nrdF (JCQ34_10570).
Step 2: dADP <=> dATP. ATP + dADP <=> ADP + dATP (R01137, EC 2.7.4.6). Catalysed by nucleoside-diphosphate kinase: ndk (JCQ34_10780).
Step 3: New starting compound: GDP => dGDP. dGDP + Thioredoxin disulfide + H2O <=> GDP + Thioredoxin (R02019, EC 1.17.4.1). Catalysed by ribonucleoside-diphosphate reductase alpha chain: nrdE; ribonucleoside-diphosphate reductase beta chain: nrdF.
Step 4: dGDP <=> dGTP. ATP + dGDP <=> ADP + dGTP (R01857, EC 2.7.4.6). Catalysed by nucleoside-diphosphate kinase: ndk.
Step 5: New starting compound: CDP => dCDP. dCDP + Thioredoxin disulfide + H2O <=> Thioredoxin + CDP (R02024, EC 1.17.4.1). Catalysed by ribonucleoside-diphosphate reductase alpha chain: nrdE; ribonucleoside-diphosphate reductase beta chain: nrdF.
Step 6: dCDP <=> dCTP. ATP + dCDP <=> ADP + dCTP (R02326, EC 2.7.4.6). Catalysed by nucleoside-diphosphate kinase: ndk.
Step 7: New starting compound: UDP <=> dUDP. dUDP + Thioredoxin disulfide + H2O <=> Thioredoxin + UDP (R02018, EC 1.17.4.1). Catalysed by ribonucleoside-diphosphate reductase alpha chain: nrdE; ribonucleoside-diphosphate reductase beta chain: nrdF.
Step 8: dUDP <=> dUTP. ATP + dUDP <=> ADP + dUTP (R02331, EC 2.7.4.6). Catalysed by nucleoside-diphosphate kinase: ndk.

[Pyrimidine deoxyribonucleotide biosynthesis, UDP => dTTP (module M00938, complete in this genome)]
Step 1: UDP <=> dUDP. Reaction R02018 (nrdE, nrdF), as in step 7 of module M00053.
Step 2: dUDP <=> dUTP. Reaction R02331 (ndk), as in step 8 of module M00053.
Step 3: dUTP => dUMP. dUTP + H2O <=> dUMP + Diphosphate (R02100, EC 3.6.1.23). Catalysed by dUTP diphosphatase: dut (JCQ34_07885).
Step 4: dUMP => dTMP. dUMP + 5,10-Methylenetetrahydrofolate <=> Dihydrofolate + dTMP (R02101, EC 2.1.1.45). Catalysed by thymidylate synthase: JCQ34_13755.
Step 5: dTMP => dTDP. ATP + dTMP <=> ADP + dTDP (R02094, EC 2.7.4.9). Catalysed by dTMP kinase: JCQ34_16975.
Step 6: dTDP <=> dTTP. ATP + dTDP <=> ADP + dTTP (R02093, EC 2.7.4.6). Catalysed by nucleoside-diphosphate kinase: ndk.

[Guanine ribonucleotide biosynthesis, IMP => GDP,GTP (module M00050, complete in this genome)]
Step 1: IMP => Xanthosine 5'-phosphate. IMP + NAD+ + H2O <=> Xanthosine 5'-phosphate + NADH + H+ (R01130, EC 1.1.1.205). Catalysed by IMP dehydrogenase: JCQ34_13055, guaB (JCQ34_13085).
Step 2: Xanthosine 5'-phosphate => GMP. ATP + Xanthosine 5'-phosphate + Ammonia <=> AMP + Diphosphate + GMP (R01230, EC 6.3.5.2). Catalysed by GMP synthase (glutamine-hydrolysing): JCQ34_06165, guaA (JCQ34_13030). Alternatively: ATP + Xanthosine 5'-phosphate + L-Glutamine + H2O <=> AMP + Diphosphate + GMP + L-Glutamate (R01231, EC 6.3.5.2). Catalysed by GMP synthase (glutamine-hydrolysing): JCQ34_06165, guaA.
Step 3: GMP <=> GDP. ATP + GMP <=> ADP + GDP (R00332, EC 2.7.4.8). Catalysed by guanylate kinase: gmk (JCQ34_10000).
Step 4: GDP <=> GTP. ATP + GDP <=> ADP + GTP (R00330, EC 2.7.4.6). Catalysed by nucleoside-diphosphate kinase: ndk.

[Pyrimidine ribonucleotide biosynthesis, UMP => UDP/UTP,CDP/CTP (module M00052, complete in this genome)]
Step 1: UMP <=> UDP. ATP + UMP <=> ADP + UDP (R00158, EC 2.7.4.22). Catalysed by uridylate kinase: JCQ34_06600.
Step 2: UDP <=> UTP. ATP + UDP <=> ADP + UTP (R00156, EC 2.7.4.6). Catalysed by nucleoside-diphosphate kinase: ndk.
Step 3: UTP => CTP. ATP + UTP + Ammonia <=> ADP + Orthophosphate + CTP (R00571, EC 6.3.4.2). Catalysed by CTP synthase: JCQ34_07315. Alternatively: ATP + UTP + L-Glutamine + H2O <=> ADP + Orthophosphate + CTP + L-Glutamate (R00573, EC 6.3.4.2). Catalysed by CTP synthase: JCQ34_07315.
Step 4: CTP <=> CDP. ATP + CDP <=> ADP + CTP (R00570, EC 2.7.4.6). Catalysed by nucleoside-diphosphate kinase: ndk.

[Adenine ribonucleotide biosynthesis, IMP => ADP,ATP (module M00049, complete in this genome)]
Step 1: IMP => N6-(1,2-Dicarboxyethyl)-AMP. GTP + IMP + L-Aspartate <=> GDP + Orthophosphate + N6-(1,2-Dicarboxyethyl)-AMP (R01135, EC 6.3.4.4). Catalysed by adenylosuccinate synthase: JCQ34_02500.
Step 2: N6-(1,2-Dicarboxyethyl)-AMP => AMP. N6-(1,2-Dicarboxyethyl)-AMP <=> Fumarate + AMP (R01083, EC 4.3.2.2). Catalysed by adenylosuccinate lyase: purB (JCQ34_18820).
Step 3: AMP <=> ADP. ATP + AMP <=> 2 ADP (R00127, EC 2.7.4.3). Catalysed by adenylate kinase: JCQ34_13460, JCQ34_16340.
Step 4: ADP <=> ATP. ATP + NDP <=> ADP + Nucleoside triphosphate (R00331, EC 2.7.4.6). Catalysed by nucleoside-diphosphate kinase: ndk.

[Adenine ribonucleotide degradation, AMP => Urate (module M00958, partly present)]
Step 1: AMP => IMP. Reaction R00181.
Step 2: IMP => Inosine. IMP + H2O <=> Inosine + Orthophosphate (R01126, EC 3.1.3.5). Catalysed by 5'-nucleotidase: JCQ34_03305; 5'-nucleotidase: JCQ34_02465.
Step 3: From the substrate of step 1: AMP => Adenosine. AMP + H2O <=> Adenosine + Orthophosphate (R00183, EC 3.1.3.5). Catalysed by 5'-nucleotidase: JCQ34_03305; 5'-nucleotidase: JCQ34_02465.
Step 4: Adenosine => Inosine. Adenosine + H2O <=> Inosine + Ammonia (R01560, EC 3.5.4.4). Catalysed by adenosine deaminase: JCQ34_05670; purine-nucleoside/S-methyl-5'-thioadenosine phosphorylase / adenosine deaminase: pgeF (JCQ34_07600).
Step 5: Inosine <=> Hypoxanthine. Inosine + Orthophosphate <=> Hypoxanthine + alpha-D-Ribose 1-phosphate (R01863, EC 2.4.2.1). Catalysed by purine-nucleoside phosphorylase: JCQ34_06125; purine-nucleoside/S-methyl-5'-thioadenosine phosphorylase / adenosine deaminase: pgeF.
Step 6: Hypoxanthine => Xanthine. Reaction R01768 or R01769.
Step 7: Xanthine => Urate. Reaction R02103 or R02107.

[Guanine ribonucleotide degradation, GMP => Urate (module M00959, partly present)]
Step 1: GMP => Guanosine. GMP + H2O <=> Guanosine + Orthophosphate (R01227, EC 3.1.3.5). Catalysed by 5'-nucleotidase: JCQ34_03305; 5'-nucleotidase: JCQ34_02465.
Step 2: Guanosine <=> Guanine. Guanosine + Orthophosphate <=> Guanine + alpha-D-Ribose 1-phosphate (R02147, EC 2.4.2.1). Catalysed by purine-nucleoside phosphorylase: JCQ34_06125; purine-nucleoside/S-methyl-5'-thioadenosine phosphorylase / adenosine deaminase: pgeF.
Step 3: Guanine => Xanthine. Guanine + H2O <=> Xanthine + Ammonia (R01676, EC 3.5.4.3). Catalysed by guanine deaminase: JCQ34_06835, JCQ34_16205.
Step 4: Xanthine => Urate. Reaction R02103 or R02107.

[Further reactions]
Adenine => Hypoxanthine. Adenine + H2O <=> Hypoxanthine + Ammonia (R01244, EC 3.5.4.2). Catalysed by adenine deaminase: JCQ34_04245.
Hypoxanthine => IMP. IMP + Diphosphate <=> Hypoxanthine + 5-Phospho-alpha-D-ribose 1-diphosphate (R01132, EC 2.4.2.8). Catalysed by hypoxanthine phosphoribosyltransferase: hpt (JCQ34_01030).
dGTP => Deoxyguanosine. dGTP + H2O <=> Deoxyguanosine + Triphosphate (R01856, EC 3.1.5.1). Catalysed by dGTPase: JCQ34_06495.
dGMP => Deoxyguanosine. dGMP + H2O <=> Deoxyguanosine + Orthophosphate (R01968, EC 3.1.3.5). Catalysed by 5'-nucleotidase: JCQ34_03305; 5'-nucleotidase: JCQ34_02465.
Deoxyguanosine <=> Guanine. Deoxyguanosine + Orthophosphate <=> Guanine + 2-Deoxy-D-ribose 1-phosphate (R01969, EC 2.4.2.1). Catalysed by purine-nucleoside phosphorylase: JCQ34_06125.
Guanine => GMP. GMP + Diphosphate <=> Guanine + 5-Phospho-alpha-D-ribose 1-diphosphate (R01229, EC 2.4.2.8). Catalysed by hypoxanthine phosphoribosyltransferase: hpt.
dGMP <=> dGDP. ATP + dGMP <=> ADP + dGDP (R02090, EC 2.7.4.8). Catalysed by guanylate kinase: gmk.
Cytosine => Uracil. Cytosine + H2O <=> Uracil + Ammonia (R00974, EC 3.5.4.1). Catalysed by cytosine/creatinine deaminase: JCQ34_18155.
Uracil => UMP. UMP + Diphosphate <=> Uracil + 5-Phospho-alpha-D-ribose 1-diphosphate (R00966, EC 2.4.2.9). Catalysed by uracil phosphoribosyltransferase: upp (JCQ34_03160); pyrimidine operon attenuation protein / uracil phosphoribosyltransferase: pyrR (JCQ34_10040).
UMP => Uridine. UMP + H2O <=> Uridine + Orthophosphate (R00963, EC 3.1.3.5). Catalysed by 5'-nucleotidase: JCQ34_03305; 5'-nucleotidase: JCQ34_02465.
Uridine => Uracil. Uridine + H2O <=> Uracil + D-Ribose (R01080, EC 3.2.2.3). Catalysed by inosine/uridine nucleosidase: JCQ34_00620.
CMP => Cytidine. CMP + H2O <=> Cytidine + Orthophosphate (R00511, EC 3.1.3.5). Catalysed by 5'-nucleotidase: JCQ34_03305; 5'-nucleotidase: JCQ34_02465.
CMP <=> CDP. ATP + CMP <=> ADP + CDP (R00512, EC 2.7.4.25). Catalysed by CMP/dCMP kinase: cmk (JCQ34_07400).
Cytidine => Uridine. Cytidine + H2O <=> Uridine + Ammonia (R01878, EC 3.5.4.5). Catalysed by cytidine deaminase: JCQ34_05650.
dUMP => dUDP. ATP + dUMP <=> ADP + dUDP (R02098, EC 2.7.4.9). Catalysed by dTMP kinase: JCQ34_16975.
dUMP => Deoxyuridine. dUMP + H2O <=> Deoxyuridine + Orthophosphate (R02102, EC 3.1.3.5). Catalysed by 5'-nucleotidase: JCQ34_03305; 5'-nucleotidase: JCQ34_02465.
Deoxyuridine => dUMP. ATP + Deoxyuridine <=> ADP + dUMP (R02099, EC 2.7.1.21). Catalysed by thymidine kinase: JCQ34_07850.
dCMP => Deoxycytidine. dCMP + H2O <=> Deoxycytidine + Orthophosphate (R01664, EC 3.1.3.5). Catalysed by 5'-nucleotidase: JCQ34_03305; 5'-nucleotidase: JCQ34_02465.
dCMP <=> dCDP. ATP + dCMP <=> ADP + dCDP (R01665, EC 2.7.4.25). Catalysed by CMP/dCMP kinase: cmk.
Deoxycytidine => Deoxyuridine. Deoxycytidine + H2O <=> Deoxyuridine + Ammonia (R02485, EC 3.5.4.5). Catalysed by cytidine deaminase: JCQ34_05650.
dCTP => dUTP. dCTP + H2O <=> dUTP + Ammonia (R02325, EC 3.5.4.13). Catalysed by dCTP deaminase: JCQ34_17920.
dTMP => Thymidine. dTMP + H2O <=> Thymidine + Orthophosphate (R01569, EC 3.1.3.5). Catalysed by 5'-nucleotidase: JCQ34_03305; 5'-nucleotidase: JCQ34_02465.
Thymidine => dTMP. ATP + Thymidine <=> ADP + dTMP (R01567, EC 2.7.1.21). Catalysed by thymidine kinase: JCQ34_07850.
Thymidine <=> Thymine. Thymidine + Orthophosphate <=> Thymine + 2-Deoxy-D-ribose 1-phosphate (R01570, EC 2.4.2.4). Catalysed by thymidine phosphorylase: JCQ34_05655.
dTTP => dTMP. dTTP + H2O <=> dTMP + Diphosphate (R11323, EC 3.6.1.-). Catalysed by nucleoside triphosphate pyrophosphatase: maf (JCQ34_06180).
Inosine => Hypoxanthine. Inosine + H2O <=> Hypoxanthine + D-Ribose (R01770, EC 3.2.2.1, 3.2.2.2). Catalysed by purine nucleosidase: JCQ34_07950; inosine/uridine nucleosidase: JCQ34_00620.
Adenosine => Adenine. Adenosine + H2O <=> Adenine + D-Ribose (R01245, EC 3.2.2.1). Catalysed by purine nucleosidase: JCQ34_07950.
Adenosine <=> Adenine. Adenosine + Orthophosphate <=> Adenine + alpha-D-Ribose 1-phosphate (R01561, EC 2.4.2.1). Catalysed by purine-nucleoside phosphorylase: JCQ34_06125; purine-nucleoside/S-methyl-5'-thioadenosine phosphorylase / adenosine deaminase: pgeF.
Xanthine => Xanthosine 5'-phosphate. Xanthosine 5'-phosphate + Diphosphate <=> Xanthine + 5-Phospho-alpha-D-ribose 1-diphosphate (R02142, EC 2.4.2.8). Catalysed by hypoxanthine phosphoribosyltransferase: hpt.
Xanthosine 5'-phosphate => Xanthosine. Xanthosine 5'-phosphate + H2O <=> Xanthosine + Orthophosphate (R02719, EC 3.1.3.5). Catalysed by 5'-nucleotidase: JCQ34_03305; 5'-nucleotidase: JCQ34_02465.
Xanthosine => Xanthine. Xanthosine + H2O <=> Xanthine + D-Ribose (R02143, EC 3.2.2.1). Catalysed by purine nucleosidase: JCQ34_07950.
Xanthosine <=> Xanthine. Xanthosine + Orthophosphate <=> Xanthine + alpha-D-Ribose 1-phosphate (R02297, EC 2.4.2.1). Catalysed by purine-nucleoside phosphorylase: JCQ34_06125.
UTP => UMP. UTP + H2O <=> UMP + Diphosphate (R00662, EC 3.6.1.-). Catalysed by nucleoside triphosphate pyrophosphatase: maf.
CTP => CMP. CTP + H2O <=> CMP + Diphosphate (R00515, EC 3.6.1.-). Catalysed by nucleoside triphosphate pyrophosphatase: maf.
Guanosine => Guanine. Guanosine + H2O <=> Guanine + D-Ribose (R01677, EC 3.2.2.1). Catalysed by purine nucleosidase: JCQ34_07950.
XTP => Xanthosine 5'-phosphate. XTP + H2O <=> Xanthosine 5'-phosphate + Diphosphate (R02720, EC 3.6.1.66). Catalysed by XTP/dITP diphosphohydrolase: rdgB (JCQ34_11640).
dIDP <=> dITP. ATP + dIDP <=> ADP + dITP (R03530, EC 2.7.4.6). Catalysed by nucleoside-diphosphate kinase: ndk.
dITP => 2'-Deoxyinosine 5'-phosphate. dITP + H2O <=> 2'-Deoxyinosine 5'-phosphate + Diphosphate (R03531, EC 3.6.1.66). Catalysed by XTP/dITP diphosphohydrolase: rdgB.
2'-Deoxyinosine 5'-phosphate => Deoxyinosine. 2'-Deoxyinosine 5'-phosphate + H2O <=> Deoxyinosine + Orthophosphate (R12958, EC 3.1.3.5). Catalysed by 5'-nucleotidase: JCQ34_03305; 5'-nucleotidase: JCQ34_02465.
Deoxyinosine <=> Hypoxanthine. Deoxyinosine + Orthophosphate <=> Hypoxanthine + 2-Deoxy-D-ribose 1-phosphate (R02748, EC 2.4.2.1). Catalysed by purine-nucleoside phosphorylase: JCQ34_06125.
IDP <=> ITP. ATP + IDP <=> ADP + ITP (R00722, EC 2.7.4.6). Catalysed by nucleoside-diphosphate kinase: ndk.
dAMP <=> dADP. ATP + dAMP <=> ADP + dADP (R01547, EC 2.7.4.3). Catalysed by adenylate kinase: JCQ34_13460, JCQ34_16340.
dAMP => Deoxyadenosine. dAMP + H2O <=> Deoxyadenosine + Orthophosphate (R02088, EC 3.1.3.5). Catalysed by 5'-nucleotidase: JCQ34_03305; 5'-nucleotidase: JCQ34_02465.
Deoxyadenosine => Deoxyinosine. Deoxyadenosine + H2O <=> Deoxyinosine + Ammonia (R02556, EC 3.5.4.4). Catalysed by adenosine deaminase: JCQ34_05670.
Deoxyadenosine <=> Adenine. Deoxyadenosine + Orthophosphate <=> Adenine + 2-Deoxy-D-ribose 1-phosphate (R02557, EC 2.4.2.1). Catalysed by purine-nucleoside phosphorylase: JCQ34_06125.

[Modules complete in this genome]
Adenine ribonucleotide biosynthesis, IMP => ADP,ATP (M00049)
Guanine ribonucleotide biosynthesis, IMP => GDP,GTP (M00050)
Pyrimidine ribonucleotide biosynthesis, UMP => UDP/UTP,CDP/CTP (M00052)
Deoxyribonucleotide biosynthesis, ADP/GDP/CDP/UDP => dATP/dGTP/dCTP/dUTP (M00053)
Pyrimidine deoxyribonucleotide biosynthesis, UDP => dTTP (M00938)
